One subsystem of model_delbrueckii (saranicolesousa/S4WC), a genome-scale metabolic model of an organism or community that the file does not name: 12 reactions and 12 genes.
The model file names no subsystems; reactions are grouped by the subsystem or pathway that their identifiers have in BiGG, VMH, KEGG or MetaCyc, so a group may be only a fragment of its pathway.

reaction | equation | compartment | EC | gene rule | PMID
protoporphyrinogen-IX:oxygen oxidoreductase (1.3.3.4) | 3 dioxygen + protoporphyrinogen(2-) → 3 hydrogen peroxide + protoporphyrin(2-) | mitochondrion | 1.3.3.4 | CCE94140 | -
protoheme ferro-lyase (protoporphyrin-forming) (4.99.1.1) | iron(2+) + protoporphyrin(2-) → 2 H+ + ferroheme b | mitochondrion | 4.99.1.1 | CCE93771 | -
Cytochrome c apocytochrome-c-lyase (4.4.1.17) | ferroheme b ⇌ ferrocytochrome c | mitochondrion | 4.4.1.17 | CCE94272 | -
5-aminolevulinate hydro-lyase (adding 5-aminolevulinate and cyclizing porphobilinogen-forming) (4.2.1.24 | 2 5-amino-4-oxopentanoate + H+ → 2 H2O + porphobilinogen(1-) | cytosol | 4.2.1.24 | CCE93091 | -
porphobilinogen:(4-[2-carboxyethyl]-3-[carboxymethyl]pyrrol-2-yl)methyltransferase (hydrolysing) (2.5.1.61) | H2O + 4 porphobilinogen(1-) → hydroxymethylbilane + 4 ammonium | cytosol | 2.5.1.61 | CCE90308 | -
Hydroxymethylbilane hydro-lyase(cyclizing) (4.2.1.75) | hydroxymethylbilane → H2O + uroporphyrinogen III(8-) | cytosol | 4.2.1.75 | CCE90504 | -
S-adenosyl-L-methionine:uroporphyrin-III C-methyltransferase (2.1.1.107) | 2 S-adenosyl-L-methionine zwitterion + uroporphyrinogen III(8-) → 2 S-adenosyl-L-homocysteine zwitterion + dihydrosirohydrochlorin + 4 H+ | cytosol | 2.1.1.107 | CCE92812 or CCE92267 | -
S-Adenosyl-L-methionine:uroporphyrin-III C-methyltransferase (1.3.1.76) | dihydrosirohydrochlorin + NAD(1-) → H+ + NADH(2-) + sirohydrochlorin(8-) | cytosol | 1.3.1.76 | CCE93733 | -
S-Adenosyl-L-methionine:uroporphyrin-III C-methyltransferase (4.99.1.4) | iron(2+) + sirohydrochlorin(8-) → 2 H+ + siroheme(8-) | cytosol | 4.99.1.4 | CCE93733 | -
Uroporphyrinogen-III carboxy-lyase (4.1.1.37) | 4 H+ + uroporphyrinogen III(8-) → 4 CO2 + coproporphyrinogen III(4-) | cytosol | 4.1.1.37 | CCE91916 | -
Coproporphyrinogen:oxygen oxidoreductase(decarboxylating) (1.3.3.3) | coproporphyrinogen III(4-) + 2 H+ + dioxygen → 2 CO2 + 2 H2O + protoporphyrinogen(2-) | cytosol | 1.3.3.3 | CCE91926 | -
L-glutamate:tRNA(Glu) ligase (AMP-forming) (6.1.1.17|6.1.1.24) | ATP(4-) + L-glutamate + tRNA(Glu) → AMP(2-) + Glu-tRNA(Glu) + diphosphate(3-) | cytosol | 6.1.1.17, 6.1.1.24 | CCE92221 | -

Genes: CCE93733, CCE91926, CCE94140, CCE92812, CCE92267, CCE90308, CCE91916, CCE93091, CCE90504, CCE94272, CCE93771, CCE92221

Subsystem: Porphyrin and chlorophyll metabolism